glucosinolate biosynthesis from tyrosine in an organism or community that the file does not name
Subsystem of bsubtilis (hollowjellyfish0405/GEM-Analysis-gapseq-AlphaGEM-Zebrafish), a genome-scale metabolic model of an organism or community that the file does not name. It holds 7 reactions and 4 genes.

1. L-Cysteine hydrogen-sulfide-lyase (deaminating; pyruvate-forming), EC 4.4.1.1, 4.2.1.15
   H2O + L-Cysteine -> H+ + Pyruvate + NH3 + H2S  (cytosol)
   Genes: sp_O05394_O05394 or sp_O31631_O31631 or sp_O31632_O31632 or sp_Q08432_Q08432

2. L-Cystine L-Cysteine-lyase (deaminating), EC 4.4.1.1, 4.2.1.15
   H2O + L-Cystine <-> Pyruvate + NH3 + Thiocysteine  (cytosol)
   Genes: sp_O05394_O05394 or sp_O31631_O31631 or sp_O31632_O31632 or sp_Q08432_Q08432

3. Cystathionine L-homocysteine-lyase (deaminating), EC 4.4.1.13, 4.4.1.6, 4.4.1.8
   H2O + Cystathionine -> Pyruvate + NH3 + Homocysteine  (cytosol)
   Genes: sp_O05394_O05394 or sp_O31631_O31631 or sp_O31632_O31632 or sp_Q08432_Q08432

4. Selenocystathionine L-homocysteine-lyase (deaminating), EC 4.4.1.13, 4.4.1.6, 4.4.1.8
   H2O + Selenocystathionine -> Pyruvate + NH3 + Selenohomocysteine  (cytosol)
   Genes: sp_O05394_O05394 or sp_O31631_O31631 or sp_O31632_O31632 or sp_Q08432_Q08432

5. S-Alkyl-L-cysteine alkylthiol-lyase (deaminating), EC 4.4.1.13, 4.4.1.6, 4.4.1.8
   H2O + H+ + S-Alkyl-L-cysteine -> Pyruvate + NH3 + Alkyl thiol  (cytosol)
   Genes: sp_O05394_O05394 or sp_O31631_O31631 or sp_O31632_O31632 or sp_Q08432_Q08432

6. RS-CH2-CH(NH3+)COO- thiol-lyase (deaminating), EC 4.4.1.13, 4.4.1.6, 4.4.1.8
   H2O + H+ + S-Aryl-L-cysteine -> Pyruvate + NH3 + RSH  (cytosol)
   Genes: sp_O05394_O05394 or sp_O31631_O31631 or sp_O31632_O31632 or sp_Q08432_Q08432

7. L-cystathionine L-homocysteine-lyase (deaminating; pyruvate-forming), EC 4.4.1.13, 4.4.1.6, 4.4.1.8
   H2O + (2R)-2-azaniumyl-4-{[(2R)-2-azaniumyl-2-carboxylatoethyl]sulfanyl}butanoate -> Pyruvate + NH3 + Homocysteine  (cytosol)
   Genes: sp_O05394_O05394 or sp_O31631_O31631 or sp_O31632_O31632 or sp_Q08432_Q08432

Genes: sp_O05394_O05394, sp_O31631_O31631, sp_O31632_O31632, sp_Q08432_Q08432